Lipoic acid metabolism - Leclercia sp. LSNIH1
KEGG pathway lei00785
Organism: Leclercia sp. LSNIH1 (Prokaryotes > Bacteria > Enterobacteria > Leclercia)
Projected from a reference pathway through KEGG orthologs, so not all of it need apply to this organism.
Class: Metabolism > Metabolism of cofactors and vitamins

Pyruvate oxidation, pyruvate => acetyl-CoA (module M00307, complete in this genome):
1. Pyruvate + Thiamin diphosphate => 2-(alpha-Hydroxyethyl)thiamine diphosphate. Pyruvate + Thiamin diphosphate <=> 2-(alpha-Hydroxyethyl)thiamine diphosphate + CO2 (R00014, EC 1.2.4.1). Catalysed by pyruvate dehydrogenase E1 component: aceE (C2U54_08845).
2. 2-(alpha-Hydroxyethyl)thiamine diphosphate + Enzyme N6-(lipoyl)lysine <=> [Dihydrolipoyllysine-residue acetyltransferase] S-acetyldihydrolipoyllysine + Thiamin diphosphate (R03270, EC 1.2.4.1). Catalysed by pyruvate dehydrogenase E1 component: aceE.
3. [Dihydrolipoyllysine-residue acetyltransferase] S-acetyldihydrolipoyllysine => Acetyl-CoA + Enzyme N6-(dihydrolipoyl)lysine. Acetyl-CoA + Enzyme N6-(dihydrolipoyl)lysine <=> CoA + [Dihydrolipoyllysine-residue acetyltransferase] S-acetyldihydrolipoyllysine (R02569, EC 2.3.1.12). Catalysed by pyruvate dehydrogenase E2 component (dihydrolipoyllysine-residue acetyltransferase): aceF (C2U54_08850).
Alternative to steps 1-3: Pyruvate => Acetyl-CoA. Pyruvate + CoA + NAD+ <=> Acetyl-CoA + CO2 + NADH + H+ (R00209, EC 1.2.1.104). Catalysed by pyruvate dehydrogenase E1 component: aceE; dihydrolipoyl dehydrogenase: lpdA (C2U54_08855); pyruvate dehydrogenase E2 component (dihydrolipoyllysine-residue acetyltransferase): aceF. Alternatively: 2 Reduced ferredoxin + Acetyl-CoA + CO2 + 2 H+ <=> 2 Oxidized ferredoxin + Pyruvate + CoA (R01196, EC 1.2.7.1). Catalysed by pyruvate-ferredoxin/flavodoxin oxidoreductase: nifJ (C2U54_17605). Alternatively: Pyruvate + CoA + Oxidized flavodoxin <=> Acetyl-CoA + CO2 + Reduced flavodoxin (R10866, EC 1.2.8.1). Catalysed by pyruvate-ferredoxin/flavodoxin oxidoreductase: nifJ.
4. Enzyme N6-(dihydrolipoyl)lysine <=> Enzyme N6-(lipoyl)lysine. Enzyme N6-(dihydrolipoyl)lysine + NAD+ <=> Enzyme N6-(lipoyl)lysine + NADH + H+ (R07618, EC 1.8.1.4). Catalysed by dihydrolipoyl dehydrogenase: lpdA.

Lipoic acid biosynthesis, plants and bacteria, octanoyl-ACP => dihydrolipoyl-E2/H (module M00881, complete in this genome):
1. Octanoyl-[acp] => [Lipoyl-carrier protein E2]-N6-octanoyl-L-lysine. Octanoyl-[acp] + Lipoyl-carrier protein E2 <=> [Lipoyl-carrier protein E2]-N6-octanoyl-L-lysine + Acyl-carrier protein (R12427, EC 2.3.1.181). Catalysed by lipoyl(octanoyl) transferase: C2U54_11020.
2. [Lipoyl-carrier protein E2]-N6-octanoyl-L-lysine => Enzyme N6-(dihydrolipoyl)lysine. [Lipoyl-carrier protein E2]-N6-octanoyl-L-lysine + [Fe-S] cluster scaffold protein carrying a [4Fe-4S]2+ cluster + 2 S-Adenosyl-L-methionine + 2 Reduced [2Fe-2S] ferredoxin + 8 H+ <=> Enzyme N6-(dihydrolipoyl)lysine + [Fe-S] cluster scaffold protein + 2 Hydrogen sulfide + 4 Fe2+ + 2 L-Methionine + 2 5'-Deoxyadenosine + 2 Oxidized [2Fe-2S] ferredoxin (R12423, EC 2.8.1.8). Catalysed by lipoyl synthase: lipA (C2U54_11010).
3. From the substrate of step 1: Octanoyl-[acp] => [Glycine cleavage system H]-N6-octanoyl-L-lysine. Octanoyl-[acp] + Glycine cleavage system H <=> [Glycine cleavage system H]-N6-octanoyl-L-lysine + Acyl-carrier protein (R12428, EC 2.3.1.181). Catalysed by lipoyl(octanoyl) transferase: C2U54_11020.
4. [Glycine cleavage system H]-N6-octanoyl-L-lysine => Dihydrolipoylprotein. [Glycine cleavage system H]-N6-octanoyl-L-lysine + [Fe-S] cluster scaffold protein carrying a [4Fe-4S]2+ cluster + 2 S-Adenosyl-L-methionine + 2 Reduced [2Fe-2S] ferredoxin + 8 H+ <=> Dihydrolipoylprotein + [Fe-S] cluster scaffold protein + 2 Hydrogen sulfide + 4 Fe2+ + 2 L-Methionine + 2 5'-Deoxyadenosine + 2 Oxidized [2Fe-2S] ferredoxin (R12424, EC 2.8.1.8). Catalysed by lipoyl synthase: lipA.

Glycine cleavage system (module M00621, complete in this genome):
1. Glycine + Lipoylprotein <=> [Protein]-S8-aminomethyldihydrolipoyllysine + CO2 (R03425, EC 1.4.4.2). Catalysed by glycine cleavage system P protein (glycine dehydrogenase): C2U54_00240.
2. [Protein]-S8-aminomethyldihydrolipoyllysine + Tetrahydrofolate <=> Dihydrolipoylprotein + 5,10-Methylenetetrahydrofolate + Ammonia (R04125, EC 2.1.2.10). Catalysed by glycine cleavage system T protein (aminomethyltransferase): gcvT (C2U54_00250).
3. Dihydrolipoylprotein <=> Lipoylprotein. Dihydrolipoylprotein + NAD+ <=> Lipoylprotein + NADH + H+ (R03815, EC 1.8.1.4). Catalysed by dihydrolipoyl dehydrogenase: lpdA.
4. From the substrate of step 2: Glycine + Tetrahydrofolate => Ammonia + 5,10-Methylenetetrahydrofolate. Glycine + Tetrahydrofolate + NAD+ <=> 5,10-Methylenetetrahydrofolate + Ammonia + CO2 + NADH + H+ (R01221, EC 1.4.1.27). Catalysed by glycine cleavage system P protein (glycine dehydrogenase): C2U54_00240; dihydrolipoyl dehydrogenase: lpdA; glycine cleavage system T protein (aminomethyltransferase): gcvT; glycine cleavage system H protein: gcvH (C2U54_00245).

Further reactions:
2-Oxoglutarate + Thiamin diphosphate => 3-Carboxy-1-hydroxypropyl-ThPP. 2-Oxoglutarate + Thiamin diphosphate <=> 3-Carboxy-1-hydroxypropyl-ThPP + CO2 (R00621, EC 1.2.4.2). Catalysed by 2-oxoglutarate dehydrogenase E1 component: C2U54_11390.
3-Carboxy-1-hydroxypropyl-ThPP + Enzyme N6-(lipoyl)lysine <=> [Dihydrolipoyllysine-residue succinyltransferase] S-succinyldihydrolipoyllysine + Thiamin diphosphate (R03316, EC 1.2.4.2). Catalysed by 2-oxoglutarate dehydrogenase E1 component: C2U54_11390.
[Dihydrolipoyllysine-residue succinyltransferase] S-glutaryldihydrolipoyllysine => Enzyme N6-(dihydrolipoyl)lysine + Glutaryl-CoA. Glutaryl-CoA + Enzyme N6-(dihydrolipoyl)lysine <=> CoA + [Dihydrolipoyllysine-residue succinyltransferase] S-glutaryldihydrolipoyllysine (R02571, EC 2.3.1.61). Catalysed by 2-oxoglutarate dehydrogenase E2 component (dihydrolipoamide succinyltransferase): C2U54_11395.
[Dihydrolipoyllysine-residue succinyltransferase] S-succinyldihydrolipoyllysine => Succinyl-CoA + Enzyme N6-(dihydrolipoyl)lysine. Succinyl-CoA + Enzyme N6-(dihydrolipoyl)lysine <=> CoA + [Dihydrolipoyllysine-residue succinyltransferase] S-succinyldihydrolipoyllysine (R02570, EC 2.3.1.61). Catalysed by 2-oxoglutarate dehydrogenase E2 component (dihydrolipoamide succinyltransferase): C2U54_11395.
(R)-Lipoate => Lipoyl-AMP. ATP + (R)-Lipoate <=> Diphosphate + Lipoyl-AMP (R07770, EC 6.3.1.20). Catalysed by lipoate---protein ligase: lplA (C2U54_08215).
Octanoic acid => [Lipoyl-carrier protein E2]-N6-octanoyl-L-lysine. ATP + Octanoic acid + Lipoyl-carrier protein E2 <=> [Lipoyl-carrier protein E2]-N6-octanoyl-L-lysine + AMP + Diphosphate (R12429, EC 6.3.1.20). Catalysed by lipoate---protein ligase: lplA.
(R)-Lipoate => Lipoylprotein. ATP + (R)-Lipoate + Glycine cleavage system H <=> Lipoylprotein + AMP + Diphosphate (R12433, EC 6.3.1.20). Catalysed by lipoate---protein ligase: lplA.
Dihydrolipoate => Dihydrolipoyl-AMP. ATP + Dihydrolipoate <=> Dihydrolipoyl-AMP + Diphosphate (R12434). Catalysed by lipoate---protein ligase: lplA.
(R)-Lipoate => Enzyme N6-(lipoyl)lysine. ATP + (R)-Lipoate + Lipoyl-carrier protein E2 <=> Enzyme N6-(lipoyl)lysine + AMP + Diphosphate (R12449, EC 6.3.1.20). Catalysed by lipoate---protein ligase: lplA.

Modules complete in this genome:
Glycine cleavage system (M00621)
Pyruvate oxidation, pyruvate => acetyl-CoA (M00307)
Lipoic acid biosynthesis, plants and bacteria, octanoyl-ACP => dihydrolipoyl-E2/H (M00881)
